Reactions with no subsystem in an organism or community that the file does not name (part 208 of 226)
Subsystem of Universal-model-MNXref-all (YunliEricHsieh/IMIC), a genome-scale metabolic model of an organism or community that the file does not name. It holds 64337 reactions.

58322. MNXR186610_c
   2 H2O2 + Oxidized-Polyvinyl-Alcohol <-> POLYVINYL-ALCOHOL + 2 O2  (cytosol)

58323. MNXR186634_c
   2 H(+) + O2 + alpha-hydroxyheme <-> carbon monoxide(1+) + verdoheme + H2O  (cytosol)

58324. MNXR185862_c
   ACYL-SN-GLYCEROL-3P + H2O <-> a 1-acyl-sn-glycerol + phosphate  (cytosol)

58325. MNXR188027_c
   phosphoinositol-alpha-mannoside + Alpha-hydroxyphytoceramides <-> MIPC + H2O  (cytosol)

58326. MNXR192867_c
   (L-asparaginyl)adenylate + a holo [ClbN polyketide synthase] <-> L-asparaginyl-[ClbN polyketide synthase] + AMP  (cytosol)

58327. MNXR192901_c
   L-asparagine + a holo [ClbN polyketide synthase] + ATP <-> diphosphate + L-asparaginyl-[ClbN polyketide synthase] + AMP  (cytosol)

58328. MNXR187298_c
   H(+) + 7-[(2S)-2-amino-2-carboxylatoethyl]-5-hydroxy-2H-1,4-benzothiazine-3-carboxylate + H2O <-> 5-S-cysteinyldopaquinone  (cytosol)

58329. MNXR97753_c
   leucodopachrome <-> L-dopaquinone  (cytosol)

58330. MNXR186907_c
   beta-Isorenieratene <-> chlorobactene  (cytosol)

58331. MNXR111164_c
   chlorobactene + H2O <-> Hydroxychlorobactene  (cytosol)

58332. MNXR111165_c
   Hydroxychlorobactene glucoside <-> Hydroxychlorobactene  (cytosol)

58333. MNXR149964_c
   gamma-carotene <-> chlorobactene  (cytosol)

58334. MNXR164597_c
   4alpha-methyl-5alpha-cholest-8-en-3beta-ol <-> 4-methylcholesta-8(14)-en-3-ol  (cytosol)

58335. MNXR182205_c
   7,7',9,9'-tetra-cis-lycopene + 2 ubiquinol-10 <-> 9,9'-di-cis-zeta-carotene + 2 ubiquinone-10  (cytosol)

58336. MNXR97033_c
   2 Plastoquinol + O2 <-> 2 Plastoquinone + 2 H2O  (cytosol)

58337. MNXR97502_c
   (8Z,11Z,14Z)-eicosatrienoyl-CoA + (R)-carnitine <-> CoA + dihomo-gamma-linolenyl carnitine  (cytosol)

58338. MNXR195333_c
   3S-Linalyl diphosphate <-> diphosphate + (4S)-limonene  (cytosol)

58339. MNXR108700_c
   1-O-alkyl-2-acyl-sn-glycero-3-phosphate + H2O <-> 1-O-alkyl-2-acyl-sn-glycerol + phosphate  (cytosol)

58340. MNXR168454_c
   1-O-alkyl-2-acyl-sn-glycero-3-phosphate + ADP <-> ATP + 1-O-alkyl-2-acyl-sn-glycerol  (cytosol)

58341. MNXR192356_c
   CDP-choline + 1-O-alkyl-2-acyl-sn-glycerol <-> CMP + 1-Radyl-2-acyl-sn-glycero-3-phosphocholine  (cytosol)

58342. MNXR192357_c
   CDP-choline + 1-O-alkyl-2-acyl-sn-glycerol <-> CMP + 1-Radyl-2-acyl-sn-glycero-3-phosphocholine  (cytosol)

58343. MNXR95531_c
   CDP-choline + 1-O-alkyl-2-acyl-sn-glycerol <-> CMP + 1-alkyl 2-acylglycerol 3-phosphocholine + H2O  (cytosol)

58344. MNXR95537_c
   1-alkyl 2-acylglycerol 3-phosphate + H2O <-> 1-O-alkyl-2-acyl-sn-glycerol + phosphate  (cytosol)

58345. MNXR175295_c
   1-Alkyl-sn-glycerol-3-phosphates + ADP <-> ATP + 1-O-alkyl-sn-glycerol  (cytosol)

58346. MNXR178040_c
   diphosphate + (Ubiquitin)n-calmodulin + AMP <-> ATP + Calmodulins + Ubiquitins  (cytosol)

58347. MNXR178215_c
   diphosphate + AMP <-> ATP + Ubiquitins  (cytosol)

58348. MNXR177629_c
   diphosphate + a 2-thiouridine34 in tRNA + a [TusE sulfur carrier protein]-L-cysteine + AMP <-> a uridine34 in tRNA + a [TusE sulfur carrier protein]-S-sulfanylcysteine + ATP  (cytosol)

58349. MNXR180991_c
   beta-nicotinamide D-riboside + ubiquinol-8 <-> H(+) + ubiquinone-8 + 1-(beta-D-ribofuranosyl)-1,4-dihydronicotinamide  (cytosol)

58350. MNXR180992_c
   H(+) + ubiquinone-9 + 1-(beta-D-ribofuranosyl)-1,4-dihydronicotinamide <-> ubiquinol-9 + beta-nicotinamide D-riboside  (cytosol)

58351. MNXR180993_c
   beta-nicotinamide D-riboside + ubiquinol-10 <-> H(+) + 1-(beta-D-ribofuranosyl)-1,4-dihydronicotinamide + ubiquinone-10  (cytosol)

58352. MNXR96454_c
   cycloartenol <-> (S)-2,3-epoxysqualene  (cytosol)

58353. MNXR177175_c
   1-18:2-2-18:2-digalactosyldiacylglycerol <-> 1-18:2-2-18:3-digalactosyldiacylglycerol  (cytosol)

58354. MNXR177176_c
   1-18:2-2-18:3-digalactosyldiacylglycerol <-> 1-18:3-2-18:3-digalactosyldiacylglycerol  (cytosol)

58355. MNXR177174_c
   1-18:3-2-18:2-digalactosyldiacylglycerol <-> 1-18:3-2-18:3-digalactosyldiacylglycerol  (cytosol)

58356. MNXR177173_c
   1-18:2-2-18:2-digalactosyldiacylglycerol <-> 1-18:3-2-18:2-digalactosyldiacylglycerol  (cytosol)

58357. MNXR99850_c
   (S)-4-amino-5-oxopentanoate <-> 5-aminolevulinate  (cytosol)

58358. MNXR131094_c
   UDP-N-acetylmuramoyl-L-alanyl-D-glutamyl-L-ornithyl-D-alanyl-D-alanine + L-Seryl-tRNA(Ser) <-> UDP-N-acetylmuramoyl-L-alanyl-D-glutamyl-N6-(L-seryl)-L-ornithyl-D- alanyl-D-alanine + a tRNAser  (cytosol)

58359. MNXR179657_c
   L-Serine_biomass + a tRNAser <-> L-Seryl-tRNA(Ser)  (cytosol)

58360. MNXR179924_c
   C00065_biomass + a tRNAser <-> L-Seryl-tRNA(Ser)  (cytosol)

58361. MNXR182092_c
   CO2 + 1,2-dioctadecanoyl-sn-glycero-3-phosphoethanolamine <-> 1,2-distearoyl-sn-glycero-3-phosphoserine  (cytosol)

58362. MNXR188235_c
   H(+) + 4-amino-2-methyl-5-(phosphooxymethyl)pyrimidine + ADP <-> 4-amino-5-hydroxymethyl-2-methylpyrimidine + ATP  (cytosol)

58363. MNXR189586_c
   UTP + 4-amino-5-hydroxymethyl-2-methylpyrimidine <-> H(+) + UDP + 4-amino-2-methyl-5-(phosphooxymethyl)pyrimidine  (cytosol)

58364. MNXR103045_c
   4-amino-2-methyl-5-(diphosphooxymethyl)pyrimidine + ADP <-> 4-amino-2-methyl-5-(phosphooxymethyl)pyrimidine + ATP  (cytosol)

58365. MNXR189588_c
   H(+) + GDP + 4-amino-2-methyl-5-(phosphooxymethyl)pyrimidine <-> GTP + 4-amino-5-hydroxymethyl-2-methylpyrimidine  (cytosol)

58366. MNXR94806_c
   4-amino-2-methyl-5-(diphosphooxymethyl)pyrimidine + H2O <-> H(+) + 4-amino-2-methyl-5-(phosphooxymethyl)pyrimidine + phosphate  (cytosol)

58367. MNXR194776_c
   GTP + Mo-molybdopterin <-> diphosphate + Mo-molybdopterin cytosine dinucleotide  (cytosol)

58368. MNXR185580_c
   cysteamine + CO2 + (R)-4'-phosphopantothenate <-> H(+) + N-[(R)-4-phosphopantothenoyl]-L-cysteine + H2O  (cytosol)

58369. MNXR171759_c
   2-(9Z-octadecenoyl)-glycerol + phosphate <-> 2-(9Z-octadecenoyl)-sn-glycero-3-phosphate + H2O  (cytosol)

58370. MNXR171975_c
   2-(9Z-octadecenoyl)-glycerol + ATP <-> H(+) + ADP + 2-(9Z-octadecenoyl)-sn-glycero-3-phosphate  (cytosol)

58371. MNXR188435_c
   succinyl-CoA <-> (R)-methylmalonyl-CoA  (cytosol)

58372. MNXR193043_c
   succinyl-CoA + beta-D-Glc-(1->3)-beta-D-Glc-(1->6)-beta-D-Glc-(1->6)-beta-D-Glc-(1->4)-6-O-acetyl-beta-D-Glc-(1->4)-beta-D-Glc-(1->3)-alpha-D-Gal-PP-Und <-> 6-O-succinoyl-beta-D-Glc-(1->3)-beta-D-Glc-(1->6)-beta-D-Glc-(1->6)-beta-D-Glc-(1->4)-6-O-acetyl-beta-D-Glc-(1->4)-beta-D-Glc-(1->3)-alpha-D-Gal-PP-Und + CoA  (cytosol)

58373. MNXR195198_c
   H(+) + succinyl-CoA + D-homoserine <-> O-Succinyl-D-homoserine + CoA  (cytosol)

58374. MNXR195199_c
   H(+) + succinyl-CoA + 3-aminopropan-1-ol <-> 4-(3-Aminopropoxy)-4-oxobutanoic acid + CoA  (cytosol)

58375. MNXR96324_c
   succinyl-CoA + Benzoyl-CoA <-> 2-succinylbenzoyl-CoA + CoA  (cytosol)

58376. MNXR192067_c
   sucrose + FAD <-> 2 H(+) + FADH2 + 3-dehydro-alpha-D-glucosyl beta-D-fructofuranoside  (cytosol)

58377. MNXR192068_c
   H(+) + sucrose + FAD <-> FADH2 + 3-dehydro-alpha-D-glucosyl beta-D-fructofuranoside  (cytosol)

58378. MNXR183406_c
   NDP + H2O <-> Nucleoside 5'-phosphate + phosphate  (cytosol)

58379. MNXR148079_c
   ATP + Nucleoside 5'-phosphate <-> AMP + 5'-Phosphonucleoside 3'-diphosphate  (cytosol)

58380. MNXR148078_c
   ATP + Nucleoside 5'-phosphate <-> AMP + 5'-Phosphonucleoside 3'-diphosphate  (cytosol)

58381. MNXR175614_c
   ATP + nucleoside 5'-phosphate <-> AMP + 5'-Phosphonucleoside 3'-diphosphate  (cytosol)

58382. MNXR148081_c
   3',5'-Cyclic nucleotide + H2O <-> Nucleoside 5'-phosphate  (cytosol)

58383. MNXR183407_c
   NTP + 2 H2O <-> Nucleoside 5'-phosphate + 2 phosphate  (cytosol)

58384. MNXR192216_c
   1-hydroxy-all-trans-1,2-dihydro-neurosporene <-> all-trans-neurosporene + H2O  (cytosol)

58385. MNXR192217_c
   1-hydroxyneurosporene <-> all-trans-neurosporene + H2O  (cytosol)

58386. MNXR195369_c
   protium atom + all-trans-neurosporene <-> zeta-carotene  (cytosol)

58387. MNXR193794_c
   H(+) + selenide <-> hydrogenselenide  (cytosol)

58388. MNXR194329_c
   benzoyl-CoA + octan-1-ol <-> octyl benzoate + CoA  (cytosol)

58389. MNXR117085_c
   diphosphate + sulfoacetyl-CoA + AMP <-> sulfoacetate + ATP + CoA  (cytosol)

58390. MNXR194826_c
   H(+) + cyanide + (E)-hex--2-enal <-> (E,2S)-2-Hydroxyhept-3-enenitrile  (cytosol)

58391. MNXR194442_c
   (2S)-2-methylbutanoyl-CoA + hexan-1-ol <-> hexyl 2-methylbutanoate + CoA  (cytosol)

58392. MNXR195197_c
   glutaryl-CoA + L-homoserine <-> O-Glutaryl-L-homoserine + CoA  (cytosol)

58393. MNXR96883_c
   2 CO2 + protoporphyrinogen IX + 2 H2O2 <-> 2 H(+) + 2 O2 + coproporphyrinogen III  (cytosol)

58394. MNXR194923_c
   H(+) + ATP + glyceraldehyde <-> ADP + glyceraldehyde 3-phosphate  (cytosol)

58395. MNXR94884_c
   Trans-3-cis-11-vacceoyl-[acyl-carrier protein] + H2O <-> (R)-3-hydroxy-cis-vacc-11-enoyl-[acyl-carrier protein]  (cytosol)

58396. MNXR153927_c
   Trans-3-cis-11-Vacceoyl-[acyl-carrier-protein] + H2O <-> (R)-3-hydroxy-cis-vacc-11-enoyl-[acyl-carrier protein]  (cytosol)

58397. MNXR192788_c
   Ultra-long-chain fatty acid + [Reduced NADPH---hemoprotein reductase] + O2 <-> Ultra-long-chain omega-hydroxy fatty acid + [Oxidized NADPH---hemoprotein reductase] + H2O  (cytosol)

58398. MNXR107811_c
   2'-hydroxychalcone <-> (2S)-flavanone  (cytosol)

58399. MNXR111007_c
   trans-chalcone <-> (2S)-flavanone  (cytosol)

58400. MNXR193067_c
   a [C-phycoerythrin beta-subunit]-Cys84-phycoerythrobilin <-> an apo-[C-phycoerythrin beta-subunit] + (3Z)-Phycoerythrobilin  (cytosol)

58401. MNXR119768_c
   (3E)-phycoerythrobilin + an apo-[C-phycoerythrin beta-subunit] <-> a [C-phycoerythrin beta-subunit]-Cys84-phycoerythrobilin  (cytosol)

58402. MNXR184580_c
   H(+) + bromide + spongiadioxin C <-> 2,4-dibromo-6-(2,4-dibromo-6-hydroxyphenoxy)phenol  (cytosol)

58403. MNXR119500_c
   2,2-dihydroxyspheroidene <-> spheroiden-2-one + H2O  (cytosol)

58404. MNXR135587_c
   spheroidene + O2 <-> spheroiden-2-one + H2O  (cytosol)

58405. MNXR118447_c
   (3E)-phytochromobilin <-> 2 H(+) + (3Z)-phytochromobilin  (cytosol)

58406. MNXR195138_c
   2 4-Methylphenoxy radical + 2 H2O <-> H2O2 + 2 4-methylphenol  (cytosol)

58407. MNXR169317_c
   [thyroglobulin]-L-tyrosine + iodide + H2O2 <-> [thyroglobulin]-3-iodo-L-tyrosine + 2 H2O  (cytosol)

58408. MNXR169318_c
   [thyroglobulin]-3-iodo-L-tyrosine + iodide + H2O2 <-> [thyroglobulin]-3,5-diiodo-L-tyrosine + 2 H2O  (cytosol)

58409. MNXR169319_c
   2 [thyroglobulin]-3,5-diiodo-L-tyrosine + H2O2 <-> [thyroglobulin]-L-thyroxine + [thyroglobulin]-dehydroalanine + 2 H2O  (cytosol)

58410. MNXR169320_c
   [thyroglobulin]-3-iodo-L-tyrosine + [thyroglobulin]-3,5-diiodo-L-tyrosine + H2O2 <-> [thyroglobulin]-dehydroalanine + [thyroglobulin]-3,3',5-triiodo-L-thyronine + 2 H2O  (cytosol)

58411. MNXR183242_c
   Thyroglobulin 3-Iodotyrosine + iodide <-> Thyroglobulin L-tyrosine + diiodine  (cytosol)

58412. MNXR148476_c
   3-iodo-L-tyrosine + diiodine <-> HI + 3,5-diiodo-L-tyrosine  (cytosol)

58413. MNXR195190_c
   4 iodide + O2 <-> 2 iodine atom + 2 H2O  (cytosol)

58414. MNXR123055_c
   5-chloro-trans-dienelactone + H2O <-> H(+) + 5-chloromaleylacetate  (cytosol)

58415. MNXR186204_c
   5-chloromaleylacetate <-> (2Z,4Z)-2-chloro-3-hydroxyhexa-2,4-dienedioate  (cytosol)

58416. MNXR183315_c
   tRNA 7-aminomethyl-7-carbaguanine + guanine <-> 7-aminomethyl-7-carbaguanine + tRNA guanine  (cytosol)

58417. MNXR195005_c
   GTP + H2O <-> D-Ribose 5-triphosphate + guanine  (cytosol)

58418. MNXR113691_c
   cyclo(L-tyrosyl-L-tyrosyl) + 2 a tRNATyr <-> 2 L-Tyrosyl-tRNA(Tyr)  (cytosol)

58419. MNXR112061_c
   [Thyroglobulin]-L-tyrosine <-> L-Tyrosyl-tRNA(Tyr)  (cytosol)

58420. MNXR129972_c
   diphosphate + L-beta-(5-Hydroxy-2-pyridyl)-alanyl-tRNATyr + AMP <-> L-beta-(5-Hydroxy-2-pyridyl)-alanine + ATP + a tRNATyr  (cytosol)

58421. MNXR179670_c
   L-Tyrosine_biomass + a tRNATyr <-> L-Tyrosyl-tRNA(Tyr)  (cytosol)

58422. MNXR179938_c
   C00082_biomass + a tRNATyr <-> L-Tyrosyl-tRNA(Tyr)  (cytosol)

58423. MNXR183358_c
   cyclo(L-tyrosyl-L-tyrosyl) + 2 a tRNATyr <-> 2 L-Tyrosyl-tRNA(Tyr)  (cytosol)

58424. MNXR182107_c
   CO2 + PE(20:2(11Z,14Z)/18:2(9Z,12Z)) <-> PS(20:2(11Z,14Z)/18:2(9Z,12Z))  (cytosol)

58425. MNXR182106_c
   CO2 + PE(20:1(11Z)/18:3(9Z,12Z,15Z)) <-> PS(20:1(11Z)/18:3(9Z,12Z,15Z))  (cytosol)

58426. MNXR182100_c
   CO2 + 1-octadecanoyl-2-(9Z,12Z,15Z-octadecatrienoyl)-sn-glycero-3-phosphoethanolamine <-> PS(18:0/18:3(9Z,12Z,15Z))  (cytosol)

58427. MNXR186929_c
   adenine1408 in 16S rRNA + L-threonylcarbamoyladenylate <-> an N6-L-threonylcarbamoyladenine37 in tRNA + AMP  (cytosol)

58428. MNXR118770_c
   L-threonylcarbamoyladenylate + an adenine37 in tRNA <-> an N6-L-threonylcarbamoyladenine37 in tRNA + AMP  (cytosol)

58429. MNXR123385_c
   an N6-L-threonylcarbamoyladenine37 in tRNA + ATP <-> a cyclic N6-L-threonylcarbamoyladenosine 37 in tRNA + ADP + phosphate  (cytosol)

58430. MNXR132338_c
   maltopentaose + H2O <-> alpha-maltotriose + beta-maltose  (cytosol)

58431. MNXR171352_c
   alpha-maltotriose + O2 <-> H2O2 + D-maltotriono-1,5-lactone  (cytosol)

58432. MNXR171361_c
   H(+) + D-maltotrionate <-> D-maltotriono-1,5-lactone + H2O  (cytosol)

58433. MNXR174318_c
   alpha-maltotriose <-> H2O  (cytosol)

58434. MNXR178203_c
   alpha-maltotriose + ATP + PD00237 <-> MONOMER0-158  (cytosol)

58435. MNXR132340_c
   maltoheptaose + H2O <-> maltopentaose + beta-maltose  (cytosol)

58436. MNXR190190_c
   diphosphate + coenzyme F390 (adenosine) <-> oxidized coenzyme F420-2 + ATP  (cytosol)

58437. MNXR190192_c
   diphosphate + coenzyme F390 (guanosine) <-> GTP + oxidized coenzyme F420-2  (cytosol)

58438. MNXR192642_c
   diphosphate + coenzyme F390-A <-> 6 H(+) + oxidized coenzyme F420-2 + ATP  (cytosol)

58439. MNXR192643_c
   diphosphate + F390-A <-> oxidized coenzyme F420-2 + ATP  (cytosol)

58440. MNXR192644_c
   6 H(+) + GTP + oxidized coenzyme F420-2 <-> diphosphate + coenzyme F390-G  (cytosol)

58441. MNXR192645_c
   GTP + oxidized coenzyme F420-2 <-> diphosphate + F390-G  (cytosol)

58442. MNXR188077_c
   ubiquinol-6 + 2 Cytochrome c3+ <-> ubiquinone-2 + 2 Cytochrome c2+  (cytosol)

58443. MNXR135214_c
   H2O2 + Oxidized polyvinyl alcohol <-> Polyvinyl alcohol + O2  (cytosol)

58444. MNXR132143_c
   propanoate + Polyvinyl alcohol <-> Vinyl propionate + H2O  (cytosol)

58445. MNXR191529_c
   4-propyl-L-proline + an oxidized factor 420 <-> (2S)-4-propyl-2,3-dihydro-1H-pyrrole-2-carboxylate + a reduced factor 420  (cytosol)

58446. MNXR192958_c
   (2S)-4-propylidene-2,3-dihydropyrrole-2-carboxylate + a reduced factor 420 <-> (2S)-4-propyl-2,3-dihydro-1H-pyrrole-2-carboxylate + an oxidized factor 420  (cytosol)

58447. MNXR185646_c
   nitrite + 2,4-dinitrophenol hydride sigma-complex <-> 2,4,6-trinitrophenol dihydride-Meisenheimer complex, aci-nitro form  (cytosol)

58448. MNXR188052_c
   2,4,6-trinitrophenol dihydride-Meisenheimer complex, nitro form <-> H(+) + 2,4,6-trinitrophenol dihydride-Meisenheimer complex, aci-nitro form  (cytosol)

58449. MNXR186689_c
   (E)-4-coumaroyl-CoA + an anthocyanidin 3,5-di-O-beta-D-glucoside <-> CoA + Anthocyanidin 3-glucoside-5-hydroxycinnamoylglucoside  (cytosol)

58450. MNXR149159_c
   3-hydroxy-3-phenylpropionyl-CoA + an anthocyanidin 3,5-di-O-beta-D-glucoside <-> CoA + Anthocyanidin 3-glucoside-5-hydroxycinnamoylglucoside  (cytosol)

58451. MNXR187376_c
   (E)-4-coumaroyl-CoA + Anthocyanidin-3-O-beta-D-glucosides <-> CoA + Anthocyanidin-cinnamoyl-glucosides  (cytosol)

58452. MNXR192804_c
   H(+) + (E)-4-coumaroyl-CoA + 5-hydroxyanthranilate <-> Avenanthramide A + CoA  (cytosol)

58453. MNXR192822_c
   (E)-4-coumaroyl-CoA + an anthocyanidin-3-O-beta-D-glucoside <-> an anthocyanidin-3-O-[6-O-(hydroxycinnamoyl)-beta-D-glucoside] + CoA  (cytosol)

58454. MNXR186409_c
   TRIPEPTIDES + PROTEIN-C-TERMINAL-S-ETC-CYSTEINE <-> Farnesylated-CAAX-proteins + H2O  (cytosol)

58455. MNXR178014_c
   CoA + a 2,3,4-saturated fatty acid <-> Saturated-Fatty-Acyl-CoA + H2O  (cytosol)

58456. MNXR187126_c
   DNA-Ligase-L-lysine-adenylate + phosphate <-> BCCP-monomers + ADP  (cytosol)

58457. MNXR184887_c
   3-Prime-Phosphate-Terminated-DNAs + ATP <-> diphosphate + DNA-with-3-prime-pp-5-prime-A-cap  (cytosol)

58458. MNXR185808_c
   diphosphate + a deoxyribonucleic acid + AMP <-> ATP + 5-Phospho-terminated-DNAs + 3-Hydroxy-Terminated-DNAs  (cytosol)

58459. MNXR185945_c
   5-Phospho-terminated-DNAs + AMP <-> A-5-prime-PP-5-prime-DNA + H2O  (cytosol)

58460. MNXR185207_c
   diphosphate + A-5-prime-PP-5-prime-DNA <-> a 5'-phospho-[DNA] + ATP  (cytosol)

58461. MNXR116141_c
   a 5'-phospho-[DNA] + ADP <-> ATP + a 5'-dephospho-[DNA]  (cytosol)

58462. MNXR123145_c
   a [DNA]-3'-alpha,beta-unsaturated aldehyde + a 5'-phospho-[DNA] + a modified nucleobase <-> a pyrimidine base lesion in DNA + H2O  (cytosol)

58463. MNXR192988_c
   a 5'-phospho-[DNA] + a 3' phosphooligo-deoxyribonucleotide + a modified nucleobase + 4-oxo-2-pentenal <-> a pyrimidine base lesion in DNA + H2O  (cytosol)

58464. MNXR175654_c
   a 5'-phospho-[DNA] + ADP <-> ATP + 5-Dephospho-DNA  (cytosol)

58465. MNXR186193_c
   3-Prime-Phosphate-Terminated-DNAs + GTP + 5-Dephospho-DNA <-> diphosphate + GMP + a deoxyribonucleic acid  (cytosol)

58466. MNXR185049_c
   adenosylcob(III)inamide-GDP + 7-(5-phospho-alpha-D-ribosyl)adenine <-> 3 H(+) + GMP + Coalpha-[alpha-(adenin-9-yl)]-Cobeta-adenosylcobamide 5'-phosphate  (cytosol)

58467. MNXR185414_c
   RNA-with-3-prime-pp-5-prime-G-cap + 5Prime-OH-Terminated-RNAs <-> GMP + RNA-Holder  (cytosol)

58468. MNXR185566_c
   adenosylcob(III)inamide-GDP + 5-methoxybenzimidazole ribotide phosphate <-> H(+) + GMP + Coalpha-[alpha-(5-methoxybenzimidazolyl)]-Cobeta-adenosylcobamide 5'-phosphate  (cytosol)

58469. MNXR186112_c
   adenosylcob(III)inamide-GDP + 5-methylbenzimidazole ribotide phosphate <-> H(+) + GMP + Coalpha-[alpha-(5-methylbenzimidazolyl)]-Cobeta-adenosylcobamide 5'-phosphate  (cytosol)

58470. MNXR186636_c
   adenosylcob(III)inamide-GDP + 5-hydroxybenzimidazole ribotide phosphate <-> H(+) + GMP + Coalpha-[alpha-(5-hydroxybenzimidazolyl)]-Cobeta-adenosylcobamide 5'-phosphate  (cytosol)

58471. MNXR187541_c
   diphosphate + GMP + a deoxyribonucleic acid <-> GTP + 5-Phospho-terminated-DNAs + 3-Hydroxy-Terminated-DNAs  (cytosol)

58472. MNXR187564_c
   a deoxyribonucleic acid + AMP <-> 3-Hydroxy-Terminated-DNAs + A-5-prime-PP-5-prime-DNA  (cytosol)

58473. MNXR187552_c
   adenosylcob(III)inamide-GDP + benzimidazole ribotide phosphate <-> H(+) + GMP + Coalpha-[alpha-(benzimidazolyl)]-Cobeta-adenosylcobamide 5'-phosphate  (cytosol)

58474. MNXR188119_c
   GMP + ATP <-> GDP + ADP  (cytosol)

58475. MNXR188143_c
   GMP + H2O <-> guanosine + phosphate  (cytosol)

58476. MNXR188159_c
   H(+) + GMP + ADP <-> guanosine + ATP  (cytosol)

58477. MNXR188175_c
   2 H(+) + GMP + 2 phosphate <-> GTP + 2 H2O  (cytosol)

58478. MNXR188495_c
   H(+) + GMP + phosphate <-> GDP + H2O  (cytosol)

58479. MNXR188543_c
   H(+) + diphosphate + GMP <-> GTP + H2O  (cytosol)

58480. MNXR189614_c
   H(+) + GMP <-> 3',5'-cyclic GMP + H2O  (cytosol)

58481. MNXR130801_c
   H(+) + Thiopyrophosphate + 3',5'-cyclic GMP <-> guanosine 5'-[gamma-thio]triphosphate  (cytosol)

58482. MNXR182564_c
   diphosphate + 3',5'-cyclic GMP <-> ATP + H2O  (cytosol)

58483. MNXR189648_c
   GTP <-> diphosphate + 3',5'-cyclic GMP  (cytosol)

58484. MNXR190599_c
   adenosylcob(III)inamide-GDP + N1-(alpha-D-ribosyl)-5-hydroxybenzimidazole <-> GMP + Adenosylcobalamin-HBI  (cytosol)

58485. MNXR95468_c
   adenosylcob(III)inamide-GDP + alpha-ribazole 5'-phosphate <-> GMP + Adenosylcobalamin-phosphate  (cytosol)

58486. MNXR186782_c
   Coalpha-[alpha-(benzimidazolyl)]-Cobeta-adenosylcobamide 5'-phosphate + H2O <-> Coalpha-[alpha-(benzimidazolyl)]-Cobeta-adenosylcobamide + phosphate  (cytosol)

58487. MNXR188035_c
   Coalpha-[alpha-(5-hydroxybenzimidazolyl)]-Cobeta-adenosylcobamide + phosphate <-> Coalpha-[alpha-(5-hydroxybenzimidazolyl)]-Cobeta-adenosylcobamide 5'-phosphate + H2O  (cytosol)

58488. MNXR187648_c
   Coalpha-[alpha-(5-methylbenzimidazolyl)]-Cobeta-adenosylcobamide 5'-phosphate + H2O <-> Coalpha-[alpha-(5-methylbenzimidazolyl)]-Cobeta-adenosylcobamide + phosphate  (cytosol)

58489. MNXR187194_c
   Coalpha-[alpha-(5-methoxybenzimidazolyl)]-Cobeta-adenosylcobamide 5'-phosphate + H2O <-> Coalpha-[alpha-(5-methoxybenzimidazolyl)]-Cobeta-adenosylcobamide + phosphate  (cytosol)

58490. MNXR174247_c
   3-Prime-Ribonucleoside-Monophosphates <-> RNA-Holder + H2O  (cytosol)

58491. MNXR174275_c
   3-Prime-Ribonucleoside-Monophosphates + 3-phosphooligonucleotides <-> RNA-Holder + H2O  (cytosol)

58492. MNXR174276_c
   23-Cyclic-Nucleotides <-> RNA-Holder + H2O  (cytosol)

58493. MNXR174277_c
   RNA-Holder + H2O <-> 3-Phosphomonucleotides + 3-phosphooligonucleotides  (cytosol)

58494. MNXR185105_c
   Cyclic-2-3-Ribonucleoside-Monophosphates + H2O <-> 3-Phosphomonucleotides  (cytosol)

58495. MNXR186229_c
   RNA-Holder + H2O <-> 3-Phosphomonucleotides  (cytosol)

58496. MNXR187993_c
   Ribonucleosides + phosphate <-> 3-Phosphomonucleotides + H2O  (cytosol)

58497. MNXR174260_c
   3-Prime-Ribonucleoside-Monophosphates + 3-phosphooligonucleotides <-> DNA-Holder + H2O  (cytosol)

58498. MNXR174243_c
   RNA-Fragments + DNA-Holder <-> RNA-DNA-hybrids + H2O  (cytosol)

58499. MNXR174270_c
   DNA-Holder + nucleoside 5'-phosphate <-> RNA-DNA-hybrids + H2O  (cytosol)

58500. MNXR175937_c
   DNA-Holder + RNA-Holder <-> RNA-DNA-hybrids  (cytosol)

58501. MNXR186775_c
   DNA-Holder + RNA-Holder <-> RNA-DNA-hybrids + H2O  (cytosol)

58502. MNXR187402_c
   3-phosphooligo-deoxyribonucleotides + a 2'-deoxyribonucleoside 3'-phosphate <-> DNA-Holder + H2O  (cytosol)

58503. MNXR177696_c
   23-cyclic-nucloetide-PO4 + 3-phosphooligonucleotides <-> RNA-Holder  (cytosol)

58504. MNXR177662_c
   RNA-Holder <-> nucleoside 5'-phosphate  (cytosol)

58505. MNXR174268_c
   a 2-O-methylated RNA + H2O <-> nucleoside 5'-phosphate  (cytosol)

58506. MNXR174291_c
   Cyclic-3-5-Ribonucleoside-Monophosphates + H2O <-> nucleoside 5'-phosphate  (cytosol)

58507. MNXR175613_c
   2 nucleoside 5'-phosphate <-> Dinucleotide-Nucleic-Acid + H2O  (cytosol)

58508. MNXR177665_c
   a deoxyribonucleic acid <-> nucleoside 5'-phosphate  (cytosol)

58509. MNXR177734_c
   nucleoside 5'-phosphate + an uncharged tRNA <-> a tRNA precursor with a short 3' extension  (cytosol)

58510. MNXR115279_c
   a tRNA fragment + a tRNA precursor with a short 3' extension <-> a tRNA precursor with a 5' extension and a short 3' extension + H2O  (cytosol)

58511. MNXR184739_c
   a tRNA precursor with a 5' extension and a short 3' extension <-> H2O  (cytosol)

58512. MNXR187860_c
   tRNA-fragment + a tRNA precursor with a short 3' extension <-> a tRNA precursor with a 5' extension and a short 3' extension + H2O  (cytosol)

58513. MNXR177732_c
   Ribonucleoside-Diphosphates + an uncharged tRNA <-> a tRNA precursor with a short 3' extension + phosphate  (cytosol)

58514. MNXR177739_c
   mutated tRNA <-> nucleoside 5'-phosphate  (cytosol)

58515. MNXR183844_c
   RNase II degradation substrate mRNA + H2O <-> nucleoside 5'-phosphate  (cytosol)

58516. MNXR184128_c
   mutated tRNA + H2O <-> nucleoside 5'-phosphate  (cytosol)

58517. MNXR185739_c
   nucleoside 5'-phosphate + H2O <-> phosphate + Nucleosides  (cytosol)

58518. MNXR175610_c
   Deoxy-Ribonucleoside-Monophosphates + Nucleosides <-> Deoxy-Ribonucleosides + Nucleotides  (cytosol)

58519. MNXR174180_c
   ATP + Deoxy-Ribonucleosides <-> ADP + Deoxy-Ribonucleoside-Monophosphates  (cytosol)

58520. MNXR177660_c
   Deoxy-Ribonucleoside-Monophosphates + H2O <-> Deoxy-Ribonucleosides + phosphate  (cytosol)

58521. MNXR175401_c
   a 2'-deoxyribonucleoside 3'-phosphate + H2O <-> Deoxy-Ribonucleosides + phosphate  (cytosol)

58522. MNXR186082_c
   Deoxy-Ribonucleoside-Monophosphates + Nucleosides <-> Deoxy-Ribonucleosides + 3-Prime-Nucleoside-Monophosphates  (cytosol)

58523. MNXR186153_c
   Deoxy-Ribonucleoside-Monophosphates + Nucleosides <-> Deoxy-Ribonucleosides + nucleoside 5'-phosphate  (cytosol)

58524. MNXR186078_c
   RNA-Holder + H2O <-> nucleoside 5'-phosphate  (cytosol)

58525. MNXR186772_c
   All-tRNAs + nucleoside 5'-phosphate <-> tRNA-precursors + H2O  (cytosol)

58526. MNXR186837_c
   nucleoside 5'-phosphate + phosphate <-> Nucleoside-3-5-bisphosphate + H2O  (cytosol)

58527. MNXR186849_c
   Nucleoside-Triphosphates + 2 H2O <-> nucleoside 5'-phosphate + 2 phosphate  (cytosol)

58528. MNXR186851_c
   a deoxyribonucleic acid + H2O <-> nucleoside 5'-phosphate  (cytosol)

58529. MNXR187465_c
   nucleoside 3',5'-cyclic phosphate + H2O <-> nucleoside 5'-phosphate  (cytosol)

58530. MNXR187776_c
   RNASE-R-DEGRADATION-SUBSTRATE-RNA + 2 H2O <-> 2 nucleoside 5'-phosphate + 5'-Phosphodinucleotide  (cytosol)

58531. MNXR184593_c
   3-Prime-Nucleoside-Monophosphates + H2O <-> phosphate + Nucleosides  (cytosol)

58532. MNXR175612_c
   Nucleotides + H2O <-> phosphate + Nucleosides  (cytosol)

58533. MNXR184764_c
   3-Prime-Nucleoside-Monophosphates <-> H2O  (cytosol)

58534. MNXR183554_c
   Deoxy-Ribonucleoside-Monophosphates <-> H2O  (cytosol)

58535. MNXR187721_c
   ATP <-> ADP + Deoxy-Ribonucleoside-Monophosphates + phosphate  (cytosol)

58536. MNXR184568_c
   RNA-Holder + AMP <-> App-his-tRNAs + 3Prime-OH-Terminated-RNAs  (cytosol)

58537. MNXR176437_c
   pppGp-his-tRNAs + AMP <-> GTP + App-his-tRNAs  (cytosol)

58538. MNXR184249_c
   Coalpha-[alpha-(adenin-7-yl)]-Cobeta-adenosylcobamide + phosphate <-> Coalpha-[alpha-(adenin-9-yl)]-Cobeta-adenosylcobamide 5'-phosphate + H2O  (cytosol)

58539. MNXR193004_c
   a purine base lesion in DNA + H2O <-> a 5'-phospho-[DNA] + a 3' phosphooligo-deoxyribonucleotide + a modified nucleobase + 4-oxo-2-pentenal  (cytosol)

58540. MNXR193008_c
   4-hydroxy-2-pentenal-5-phosphate + a 5'-phospho-[DNA] <-> a 5'-deoxyribose-5-phosphate-[DNA]  (cytosol)

58541. MNXR193059_c
   a deoxyinosine in DNA + H2O <-> a deoxyinosine-[DNA]-3'-hydroxyl + a 5'-phospho-[DNA]  (cytosol)

58542. MNXR189148_c
   cyclic (2R)-2,3-bisphosphoglycerate + ADP + phosphate <-> H(+) + ATP + (2R)-2,3-bisphosphoglycerate  (cytosol)

58543. MNXR189525_c
   Cyclic 2,3-bisphospho-D-glycerate + H2O <-> (2R)-2,3-bisphosphoglycerate  (cytosol)

58544. MNXR189526_c
   cyclic (2R)-2,3-bisphosphoglycerate + H2O <-> 2 H(+) + (2R)-2,3-bisphosphoglycerate  (cytosol)

58545. MNXR191232_c
   (2R)-3-phospho-glyceroyl phosphate <-> H(+) + (2R)-2,3-bisphosphoglycerate  (cytosol)

58546. MNXR191233_c
   Glyceric acid 1,3-biphosphate <-> 5 H(+) + (2R)-2,3-bisphosphoglycerate  (cytosol)

58547. MNXR119378_c
   H(+) + 6alpha-hydroxygermacra-1(10),4,11(13)-trien-12-oate <-> (+)-costunolide + H2O  (cytosol)

58548. MNXR117371_c
   12,13-DiHODE <-> A-12(13)-EpODE + H2O  (cytosol)

58549. MNXR123686_c
   cotinine N-oxide <-> (-)-cotinine  (cytosol)

58550. MNXR123687_c
   cotinine methonium ion <-> (-)-cotinine  (cytosol)

58551. MNXR123800_c
   nicotine-Delta1'5'-iminium ion + O2 + H2O <-> H(+) + H2O2 + (-)-cotinine  (cytosol)

58552. MNXR152682_c
   2 3,4-dihydroxy-5-all-trans-hexaprenylbenzoate <-> 2 4-hydroxy-3-all-trans-hexaprenylbenzoate + O2  (cytosol)

58553. MNXR168541_c
   CO2 + 2-all-trans-hexaprenylphenol <-> H(+) + 4-hydroxy-3-all-trans-hexaprenylbenzoate  (cytosol)

58554. MNXR191286_c
   3,4-dihydroxy-5-all-trans-hexaprenylbenzoate + H2O <-> 4-hydroxy-3-all-trans-hexaprenylbenzoate + O2  (cytosol)

58555. MNXR191287_c
   3,4-dihydroxy-5-all-trans-hexaprenylbenzoate <-> 4-hydroxy-3-all-trans-hexaprenylbenzoate + O2  (cytosol)

58556. MNXR95410_c
   (2R)-3-phospho-glyceroyl phosphate + H2O <-> H(+) + (2R)-3-phosphoglycerate + phosphate  (cytosol)

58557. MNXR162441_c
   2-deoxy-alpha-D-ribose 1-phosphate (MNXM1092752[c]) <-> 2-deoxy-alpha-D-ribose 1-phosphate (MNXM1108138[c])  (cytosol)

58558. MNXR173063_c
   2 H(+) + 2-deoxy-alpha-D-ribose 1-phosphate <-> 2-deoxy-D-ribose 5-phosphate  (cytosol)

58559. MNXR189245_c
   7H-purine + 2-deoxy-alpha-D-ribose 1-phosphate <-> 2'-deoxynebularine + phosphate  (cytosol)

58560. MNXR178201_c
   MONOMER-60 <-> PD03867 + aldehydo-D-ribose  (cytosol)

58561. MNXR192414_c
   4,5-dihydroxy-2,3-pentanedione <-> 4-hydroxy-5-methyl-3-furanone + H2O  (cytosol)

58562. MNXR192415_c
   (S)-4,5-dihydroxypentane-2,3-dione <-> 4-hydroxy-5-methyl-3-furanone + H2O  (cytosol)

58563. MNXR193446_c
   a [protein]-L-histidyl-(5')phosphonato-AACA-[mRNA] + H2O <-> a 5'-triphospho-AACA-[mRNA] + Protein histidine  (cytosol)

58564. MNXR191599_c
   GDP + a 5'-triphospho-AACA-[mRNA] <-> diphosphate + a 5'-(5'-triphosphoguanosine)-AACA-[mRNA]  (cytosol)

58565. MNXR193447_c
   GDP + a [protein]-L-histidyl-(5')phosphonato-AACA-[mRNA] + H2O <-> diphosphate + a 5'-(5'-triphosphoguanosine)-AACA-[mRNA] + Protein histidine  (cytosol)

58566. MNXR186911_c
   aldehydo-2-deoxy-D-ribose + phosphate <-> 2-deoxy-D-ribose 5-phosphate + H2O  (cytosol)

58567. MNXR191145_c
   5-hydroxybenzimidazole + nicotinate beta-D-ribonucleotide <-> nicotinate + N1-(5-Phospho-alpha-D-ribosyl)-5-hydroxybenzimidazole  (cytosol)

58568. MNXR191146_c
   5-hydroxybenzimidazole + nicotinate beta-D-ribonucleotide <-> nicotinate + N1-(5-Phospho-alpha-D-ribosyl)-5-hydroxybenzimidazole  (cytosol)

58569. MNXR194252_c
   diphosphate + nicotinyl-CoA + AMP <-> nicotinate + ATP + CoA  (cytosol)

58570. MNXR104117_c
   N1-(5-Phospho-alpha-D-ribosyl)-5-hydroxybenzimidazole + H2O <-> N1-(alpha-D-ribosyl)-5-hydroxybenzimidazole + phosphate  (cytosol)

58571. MNXR190936_c
   deamido-NAD(+) + H2O <-> 2 H(+) + nicotinate beta-D-ribonucleotide + AMP  (cytosol)

58572. MNXR176521_c
   (2Z,6E,10E)-geranylgeranyl diphosphate + H2O <-> diphosphate + (13E)-labda-7,13-dien-15-ol  (cytosol)

58573. MNXR118577_c
   diphosphate + (13E)-labda-7,13-dien-15-ol <-> (13E)-labda-7,13-dien-15-yl diphosphate + H2O  (cytosol)

58574. MNXR166749_c
   geranylgeranyl diphosphate <-> (13E)-labda-7,13-dien-15-yl diphosphate  (cytosol)

58575. MNXR170330_c
   diphosphate + labda-7,13(16),14-triene <-> (13E)-labda-7,13-dien-15-yl diphosphate  (cytosol)

58576. MNXR166750_c
   geranylgeranyl diphosphate + H2O <-> diphosphate + (13E)-labda-7,13-dien-15-ol  (cytosol)

58577. MNXR178106_c
   N-Substituted-Amino-Acids + Some-tRNA <-> N-Substituted-Aminoacyl-tRNA + H2O  (cytosol)

58578. MNXR175308_c
   N-Substituted-Amino-Acids + tRNA-Holder <-> N-Substituted-Aminoacyl-tRNA + H2O  (cytosol)

58579. MNXR186581_c
   N-Substituted-Amino-Acids + an uncharged tRNA <-> N-Substituted-Aminoacyl-tRNA + H2O  (cytosol)

58580. MNXR194878_c
   CDP-choline + Rab1b-GppNHp <-> CMP + O-Phosphocholine-Rab1b-GppNHp  (cytosol)

58581. MNXR194889_c
   O-Phosphocholine-Rab1b-GppNHp + ATP <-> diphosphate + O(4)-(5''-Adenylyl)-O-Phosphocholine-Rab1b-GppNHp  (cytosol)

58582. MNXR194883_c
   CDP-choline + Rab35-GDP <-> CMP + O-Phosphocholine-Rab35-GDP  (cytosol)

58583. MNXR96594_c
   CDP-choline + Diacylglycerol (homo sapiens, C16:0, C18:0) cytosol <-> CMP + Phosphatidylcholine (homo sapiens, C16:0, C18:0) cytosol  (cytosol)

58584. MNXR186210_c
   Lecithin + C80 dolichol <-> 2-Lysophosphatidylcholines  (cytosol)

58585. MNXR150933_c
   Lipoteichoic acid <-> Glycerophosphoglycoglycerolipid  (cytosol)

58586. MNXR182924_c
   a 1-(1-alkenyl)-sn-glycero-3-phosphocholine + Fatty acid <-> Plasmenylcholine + H2O  (cytosol)

58587. MNXR183240_c
   11-cis-retinol + Fatty acid <-> Retinyl ester + H2O  (cytosol)

58588. MNXR172368_c
   Glycocyamidine + H2O <-> guanidinoacetate  (cytosol)

58589. MNXR186845_c
   L-leucine + ATP + (indol-3-yl)acetate <-> diphosphate + AMP  (cytosol)

58590. MNXR193430_c
   2-[(3Z)-indol-3-ylidene]acetate + H2O2 <-> (indol-3-yl)acetate + O2  (cytosol)

58591. MNXR187843_c
   ATP + Nucleoside-Diphosphates <-> ADP + Nucleoside-Triphosphates  (cytosol)

58592. MNXR184029_c
   Nucleoside-Triphosphates <-> H2O  (cytosol)

58593. MNXR110436_c
   Jadomycin B <-> Jadomycin A  (cytosol)

58594. MNXR134708_c
   Jadomycin B <-> Phenanthroviridone aglycon  (cytosol)

58595. MNXR134707_c
   dehydrorabelomycin <-> Phenanthroviridone aglycon  (cytosol)

58596. MNXR188381_c
   CMP + 2-C-methyl-D-erythritol 2,4-cyclic diphosphate <-> 4-CDP-2-C-methyl-D-erythritol 2-phosphate  (cytosol)

58597. MNXR179803_c
   gamma-glutamyl-beta-aminopropiononitrile + CO2 + H2O <-> H(+) + 3-cyano-L-alanine + glutamate  (cytosol)

58598. MNXR116631_c
   dihydroxyphenyl-5-methyloxazoline-norspermidine-2,3-dihydroxybenzoate + a VibF non-ribosomal peptide synthetase <-> norspermidine-2,3-dihydroxybenzoate + a dihydroxyphenyl-5-methyloxazoline-[VibF]  (cytosol)

58599. MNXR116632_c
   dihydroxyphenyl-5-methyloxazoline-norspermidine-2,3-dihydroxybenzoate + a dihydroxyphenyl-5-methyloxazoline-[VibF] <-> vibriobactin + a VibF non-ribosomal peptide synthetase  (cytosol)

58600. MNXR163676_c
   Medium-chain fatty acid + ATP + Acyl-carrier protein <-> Medium-chain acyl-[acyl-carrier protein] + diphosphate + AMP  (cytosol)

58601. MNXR163781_c
   Long-chain fatty acid + Acyl-carrier protein <-> Long-chain acyl-[acyl-carrier protein] + H2O  (cytosol)

58602. MNXR192506_c
   4 benzosemiquinone + 2 H2O <-> 4 hydroquinone + O2  (cytosol)

58603. MNXR192507_c
   4 p-Benzosemiquinone + 2 H2O <-> 4 hydroquinone + O2  (cytosol)

58604. MNXR172371_c
   Alanyl-tRNA(Pro) + diphosphate + AMP <-> ATP + alanine + a tRNAPro  (cytosol)

58605. MNXR187695_c
   Lipoprotein-signal-peptide + Diacylglycerol-Prolipoproteins <-> a [prolipoprotein]-S-1,2-diacyl-sn-glyceryl-L-cysteine + H2O  (cytosol)

58606. MNXR173429_c
   diphosphate + (Ubiquitin)n-calmodulin + AMP <-> ATP + Ubiquitin + Calmodulin  (cytosol)

58607. MNXR195096_c
   7-Amino-4-trifluoro-methylcoumarin + Ubiquitin <-> Ubiquitin-AFC + H2O  (cytosol)

58608. MNXR194719_c
   2 4-Formylphenoxy radical + 2 H2O <-> 2 4-hydroxybenzaldehyde + H2O2  (cytosol)

58609. MNXR195363_c
   H(+) + cyanide + 4-hydroxybenzaldehyde <-> 4-hydroxymandelonitrile  (cytosol)

58610. MNXR176153_c
   an aromatic aldehyde + hydrogen cyanide <-> Aromatic-S-hydroxynitriles  (cytosol)

58611. MNXR192823_c
   diphosphate + (S)-beta-tyrosyl-[SgcC2] + AMP <-> a holo SgcC2 (S)-beta-tyrosyl-carrier protein + ATP + (S)-beta-Tyrosine  (cytosol)

58612. MNXR179663_c
   L-Isoleucine_biomass + a tRNAIle <-> L-Isoleucyl-tRNA(Ile)  (cytosol)

58613. MNXR146879_c
   Protein <-> L-Isoleucyl-tRNA(Ile)  (cytosol)

58614. MNXR179930_c
   C00407_biomass + a tRNAIle <-> L-Isoleucyl-tRNA(Ile)  (cytosol)

58615. MNXR172594_c
   Methoxysuccinyl-Ala-Ala-Pro-Val + 4-nitroaniline <-> Methoxysuccinyl-Ala-Ala-Pro-Val-4-nitroanilide + H2O  (cytosol)

58616. MNXR172595_c
   Methoxysuccinyl-Lys(2-picolinoyl)-Ala-Pro-Val + 4-nitroaniline <-> Methoxysuccinyl-Lys(2-picolinoyl)-Ala-Pro-Val-4-nitroanilide + H2O  (cytosol)

58617. MNXR172639_c
   N-Benzoyl-L-arginine + 4-nitroaniline <-> N-Benzoyl-L-arginine-4-nitroanilide + H2O  (cytosol)

58618. MNXR172981_c
   Adenosine-5'-O-p-nitrophenylphosphoramidate + H2O <-> 4-nitroaniline + AMP  (cytosol)

58619. MNXR195049_c
   Thr-Ser-Ala-Val-Leu-Gln + 4-nitroaniline <-> Thr-Ser-Ala-Val-Leu-Gln-4-nitroanilide + H2O  (cytosol)

58620. MNXR94789_c
   H(+) + 6-phospho-2-dehydro-D-gluconate + ADP <-> ATP + 2-dehydro-D-gluconate  (cytosol)

58621. MNXR165145_c
   CO2 + 3-Methylbutyraldehyde oxime + H2O <-> H(+) + N,N-dihydroxy-L-leucine  (cytosol)

58622. MNXR178220_c
   H2 + alpha-terpinyl cation <-> neryl cation  (cytosol)

58623. MNXR178278_c
   H2 + conhydrinone <-> gamma-Coniceine + H2O  (cytosol)

58624. MNXR178279_c
   H2 + conhydrinone <-> Conhydrine  (cytosol)

58625. MNXR178286_c
   3 H2 + Semidione <-> 2 urushiol III  (cytosol)

58626. MNXR178287_c
   3 H2 + Semidione + urushiol III <-> oligomeric urushiol  (cytosol)

58627. MNXR178288_c
   H2 + dimeric urushiol peroxide <-> urushiol III  (cytosol)

58628. MNXR94975_c
   phenylacetyl-CoA + H2 + O2 <-> 2 3 Dihydroxy 2 3 dihydrophenylacetyl CoA  (cytosol)

58629. MNXR153924_c
   2 3 Dihydroxy 2 3 dihydrophenylacetyl CoA <-> 3-hydroxyphenylacetyl-CoA + H2O  (cytosol)

58630. MNXR94976_c
   H(+) + 3-hydroxyphenylacetate + CoA <-> 3-hydroxyphenylacetyl-CoA + H2O  (cytosol)

58631. MNXR193023_c
   3-(methylamino)-2-oxopropanoate + an aminated amino group donor <-> L-BMAA + oxo group  (cytosol)

58632. MNXR193024_c
   2 H(+) + (2S)-2-(carboxyamino)-3-(methylamino)propanoate <-> CO2 + L-BMAA  (cytosol)

58633. MNXR188331_c
   D-Lysine <-> L-lysine  (cytosol)

58634. MNXR95887_c
   L-lysine + Acid amide <-> Apocarboxylase (Lys residue) + H2O  (cytosol)

58635. MNXR146881_c
   Protein <-> Selenomethionyl-tRNA(Met)  (cytosol)

58636. MNXR148973_c
   diphosphate + AMP + Selenomethionyl-tRNA(Met) <-> L-selenomethionine + ATP + elongator tRNAMet  (cytosol)

58637. MNXR148972_c
   diphosphate + AMP + Selenomethionyl-tRNA(Met) <-> L-selenomethionine + ATP + elongator tRNAMet  (cytosol)

58638. MNXR162643_c
   Selenomethionyl-tRNA(Met) + diphosphate + AMP <-> L-selenomethionine + ATP + elongator tRNAMet  (cytosol)

58639. MNXR188840_c
   diphosphate + L-adenosylselenomethionine + phosphate <-> L-selenomethionine + ATP + H2O  (cytosol)

58640. MNXR179659_c
   L-Methionine_biomass + elongator tRNAMet <-> L-Methionyl-tRNA  (cytosol)

58641. MNXR179926_c
   C00073_biomass + elongator tRNAMet <-> L-Methionyl-tRNA  (cytosol)

58642. MNXR177666_c
   alpha-D-xylose <-> Xylan + H2O  (cytosol)

58643. MNXR178394_c
   alpha-D-xylose + EG20253-MONOMER <-> MONOMER0-165  (cytosol)

58644. MNXR116714_c
   hydroxyphenyl-thiazolinyl-[PchE non-ribosomal peptide synthase] + H2O <-> salicyl-L-cysteinyl-[PchE non-ribosomal peptide synthas]  (cytosol)

58645. MNXR195294_c
   UDP + N-Acetylmuramoyl-(N-acetylglucosamine)-(N-epsilon-dansylpentapeptide)-pyrophosphoryl (R,S)-alpha-dihydroheptaprenol <-> UDP-N-acetyl-alpha-D-glucosamine + N-Acetylmuramoyl-(N-epsilon-dansylpentapeptide)-pyrophosphoryl (R,S)-alpha-dihydroheptaprenol  (cytosol)

58646. MNXR95131_c
   UDP + GlcNAc-alpha-1,4-Core 2 <-> UDP-N-acetyl-alpha-D-glucosamine + Core2  (cytosol)

58647. MNXR95506_c
   UDP + Keratan sulfate I biosynthesis, precursor 19 <-> UDP-N-acetyl-alpha-D-glucosamine + Keratan sulfate I biosynthesis, precursor 18  (cytosol)

58648. MNXR95507_c
   UDP + Keratan sulfate I biosynthesis, precursor 22 <-> UDP-N-acetyl-alpha-D-glucosamine + Keratan sulfate I biosynthesis, precursor 21  (cytosol)